A KEGG organism pathway
Organism: Capricornis sumatraensis (Sumatran serow) (Eukaryotes > Animals > Mammals > Artiodactyla) (part 4 of 13)
Derived from the reference map by orthology, which does not show that the pathway is active here.

Reaction sequence 32:
Step 2: Tn antigen <=> Thomsen-Friedenreich antigen. UDP-D-galactose + Tn antigen <=> UDP + Thomsen-Friedenreich antigen (R05908, EC 2.4.1.122). Catalysed by glycoprotein-N-acetylgalactosamine 3-beta-galactosyltransferase: C1GALT1 (138079828); C1GALT1-specific chaperone 1: C1GALT1C1 (138071206), 138090439, C1GALT1C1L (138090627).
Step 3: Thomsen-Friedenreich antigen <=> (Gal)1 (GalNAc)1 (GlcNAc)1 (Ser/Thr)1. UDP-N-acetyl-D-glucosamine + Thomsen-Friedenreich antigen <=> UDP + G00025 (R05912, EC 2.4.1.102). Catalysed by beta-1,3-galactosyl-O-glycosyl-glycoprotein beta-1,6-N-acetylglucosaminyltransferase: GCNT1 (138081487); N-acetylglucosaminyltransferase 3, mucin type: GCNT3 (138073596); beta-1,6-N-acetylglucosaminyltransferase 4: GCNT4 (138074371).
Step 4: From the product of step 1: Tn antigen <=> (GalNAc)1 (GlcNAc)1 (Ser/Thr)1. UDP-N-acetyl-D-glucosamine + Tn antigen <=> UDP + G00028 (R05909, EC 2.4.1.147). Catalysed by acetylgalactosaminyl-O-glycosyl-glycoprotein beta-1,3-N-acetylglucosaminyltransferase: B3GNT6 (138093286).
Step 5: (GalNAc)1 (GlcNAc)1 (Ser/Thr)1 <=> (GalNAc)1 (GlcNAc)2 (Ser/Thr)1. UDP-N-acetyl-D-glucosamine + G00028 <=> UDP + G00029 (R05915, EC 2.4.1.148). Catalysed by N-acetylglucosaminyltransferase 3, mucin type: GCNT3.
Step 6: From the product of step 1: Tn antigen <=> (GalNAc)1 (GlcNAc)1 (Ser/Thr)1. UDP-N-acetyl-D-glucosamine + Tn antigen <=> UDP + G00031 (R05910, EC 2.4.1.102). Catalysed by beta-1,3-galactosyl-O-glycosyl-glycoprotein beta-1,6-N-acetylglucosaminyltransferase: GCNT1.

Reaction sequence 33:
Step 1: GTP <=> Formamidopyrimidine nucleoside triphosphate. GTP + H2O <=> Formamidopyrimidine nucleoside triphosphate (R00428, EC 3.5.4.16). Catalysed by GTP cyclohydrolase IA: GCH1 (138072613).
Step 2: Formamidopyrimidine nucleoside triphosphate <=> 2,5-Diaminopyrimidine nucleoside triphosphate. Formamidopyrimidine nucleoside triphosphate + H2O <=> 2,5-Diaminopyrimidine nucleoside triphosphate + Formate (R05046, EC 3.5.4.16). Catalysed by GTP cyclohydrolase IA: GCH1.
Step 3: 2,5-Diaminopyrimidine nucleoside triphosphate <=> 2,5-Diamino-6-(5'-triphosphoryl-3',4'-trihydroxy-2'-oxopentyl)-amino-4-oxopyrimidine (R05048, EC 3.5.4.16). Catalysed by GTP cyclohydrolase IA: GCH1.
Step 4: 2,5-Diamino-6-(5'-triphosphoryl-3',4'-trihydroxy-2'-oxopentyl)-amino-4-oxopyrimidine <=> 7,8-Dihydroneopterin 3'-triphosphate. 7,8-Dihydroneopterin 3'-triphosphate + H2O <=> 2,5-Diamino-6-(5'-triphosphoryl-3',4'-trihydroxy-2'-oxopentyl)-amino-4-oxopyrimidine (R04639, EC 3.5.4.16). Catalysed by GTP cyclohydrolase IA: GCH1.
Step 5: 7,8-Dihydroneopterin 3'-triphosphate <=> 6-Pyruvoyltetrahydropterin. 7,8-Dihydroneopterin 3'-triphosphate <=> 6-Pyruvoyltetrahydropterin + Triphosphate (R04286, EC 4.2.3.12). Catalysed by 6-pyruvoyltetrahydropterin/6-carboxytetrahydropterin synthase: 138087189, PTS (138092654).
Step 6: 6-Pyruvoyltetrahydropterin <=> Tetrahydrobiopterin. Tetrahydrobiopterin + 2 NADP+ <=> 6-Pyruvoyltetrahydropterin + 2 NADPH + 2 H+ (R08208, EC 1.1.1.153). Catalysed by sepiapterin reductase: SPR (138084285).

Reaction sequence 34:
Step 1: UDP <=> dUDP. Reaction R02018 (RRM1, RRM2, RRM2B), as in step 7 of reaction sequence 17.
Step 2: dUDP <=> dUTP. Reaction R02331 (NME4, NME3, NME1, 138083393, NME6, NME7, AK9), as in step 8 of reaction sequence 17.
Step 3: dUTP <=> dUMP. dUTP + H2O <=> dUMP + Diphosphate (R02100, EC 3.6.1.23). Catalysed by dUTP diphosphatase: DUT (138073854), 138095392.
Step 4: dUMP <=> dTMP. dUMP + 5,10-Methylenetetrahydrofolate <=> Dihydrofolate + dTMP (R02101, EC 2.1.1.45). Catalysed by thymidylate synthase: 138070213, TYMS (138097652).
Step 5: dTMP <=> dTDP. ATP + dTMP <=> ADP + dTDP (R02094, EC 2.7.4.9). Catalysed by dTMP kinase: DTYMK (138073682).
Step 6: dTDP <=> dTTP. ATP + dTDP <=> ADP + dTTP (R02093, EC 2.7.4.6). Catalysed by nucleoside-diphosphate kinase: NME4, NME3, NME1, 138083393, NME6, NME7; adenylate/nucleoside-diphosphate kinase: AK9.

Reaction sequence 35:
Step 1: UDP-N-acetyl-alpha-D-glucosamine <=> N-Acetyl-D-mannosamine. UDP-N-acetyl-alpha-D-glucosamine + H2O <=> N-Acetyl-D-mannosamine + UDP (R00414, EC 3.2.1.183). Catalysed by bifunctional UDP-N-acetylglucosamine 2-epimerase / N-acetylmannosamine kinase: GNE (138080862).
Step 2: N-Acetyl-D-mannosamine <=> N-Acetyl-D-mannosamine 6-phosphate. ATP + N-Acetyl-D-mannosamine <=> ADP + N-Acetyl-D-mannosamine 6-phosphate (R02705, EC 2.7.1.60). Catalysed by bifunctional UDP-N-acetylglucosamine 2-epimerase / N-acetylmannosamine kinase: GNE.
Step 3: N-Acetyl-D-mannosamine 6-phosphate <=> N-Acetylneuraminate 9-phosphate. N-Acetylneuraminate 9-phosphate + Orthophosphate <=> N-Acetyl-D-mannosamine 6-phosphate + Phosphoenolpyruvate + H2O (R04435, EC 2.5.1.56, 2.5.1.57). Catalysed by sialic acid synthase: NANS (138081240).
Step 4: N-Acetylneuraminate 9-phosphate <=> N-Acetylneuraminate. N-Acetylneuraminate 9-phosphate + H2O <=> N-Acetylneuraminate + Orthophosphate (R01805, EC 3.1.3.29). Catalysed by N-acylneuraminate-9-phosphatase: NANP (138091687).
Step 5: N-Acetylneuraminate <=> CMP-N-acetylneuraminate. CTP + N-Acetylneuraminate <=> Diphosphate + CMP-N-acetylneuraminate (R01117, EC 2.7.7.43). Catalysed by N-acylneuraminate/3-deoxy-D-glycero-D-galacto-nononate cytidylyltransferase: CMAS (138078140).
Step 6: CMP-N-acetylneuraminate <=> CMP-N-glycoloylneuraminate. CMP-N-acetylneuraminate + 2 Ferrocytochrome b5 + Oxygen + 2 H+ <=> CMP-N-glycoloylneuraminate + 2 Ferricytochrome b5 + H2O (R01115, EC 1.14.18.2). Catalysed by CMP-N-acetylneuraminate monooxygenase: 138097984.

Reaction sequence 36:
Step 1: Pregnenolone <=> 17alpha-Hydroxypregnenolone. Reaction R03783 (138070286, CYP17A1), as in step 1 of reaction sequence 22.
Step 2: 17alpha-Hydroxypregnenolone <=> Dehydroepiandrosterone. Reaction R08517 (138070286, CYP17A1), as in step 2 of reaction sequence 30.
Step 3: Dehydroepiandrosterone <=> Androstenedione. Reaction R01837 (138073908), as in step 3 of reaction sequence 30.
Step 4: Androstenedione <=> Testosterone. Testosterone + NAD+ <=> Androstenedione + NADH + H+ (R01836, EC 1.1.1.239, 1.1.1.51). Catalysed by aldo-keto reductase family 1 member C3: 138091833; 17beta-estradiol 17-dehydrogenase / 3alpha(17beta)-hydroxysteroid dehydrogenase (NAD+): HSD17B2 (138096729); 17beta-estradiol 17-dehydrogenase / all-trans-retinol dehydrogenase (NAD+) / 3alpha(17beta)-hydroxysteroid dehydrogenase (NAD+): 138079310; 17beta-estradiol 17-dehydrogenase / 3alpha(17beta)-hydroxysteroid dehydrogenase (NAD+) / 3-oxoacyl-[acyl-carrier protein] reductase alpha subunit: HSD17B8 (138097878). Alternatively: Testosterone + NADP+ <=> Androstenedione + NADPH + H+ (R01838, EC 1.1.1.51, 1.1.1.64). Catalysed by aldo-keto reductase family 1 member C3: 138091833; testosterone 17beta-dehydrogenase (NADP+): HSD17B3.
Step 5: Testosterone <=> Dihydrotestosterone. Dihydrotestosterone + NADP+ <=> Testosterone + NADPH + H+ (R02497, EC 1.3.1.22). Catalysed by 3-oxo-5-alpha-steroid 4-dehydrogenase 1: SRD5A1; 3-oxo-5-alpha-steroid 4-dehydrogenase 2: SRD5A2 (138092758); 3-oxo-5-alpha-steroid 4-dehydrogenase 3 / polyprenol reductase: SRD5A3 (138082137).

Reaction sequence 37:
Step 1: Ammonia <=> Carbamoyl phosphate. 2 ATP + Ammonia + CO2 + H2O <=> 2 ADP + Orthophosphate + Carbamoyl phosphate (R00149, EC 6.3.4.16). Catalysed by carbamoyl-phosphate synthase (ammonia): CPS1 (138075664).
Step 2: Carbamoyl phosphate + L-Ornithine <=> L-Citrulline. Carbamoyl phosphate + L-Ornithine <=> Orthophosphate + L-Citrulline (R01398, EC 2.1.3.3). Catalysed by ornithine carbamoyltransferase: OTC (138070855).
Step 3: L-Citrulline + L-Aspartate <=> N-(L-Arginino)succinate. ATP + L-Citrulline + L-Aspartate <=> AMP + Diphosphate + N-(L-Arginino)succinate (R01954, EC 6.3.4.5). Catalysed by argininosuccinate synthase: ASS1 (138083910).
Step 4: N-(L-Arginino)succinate <=> L-Arginine + Fumarate. N-(L-Arginino)succinate <=> Fumarate + L-Arginine (R01086, EC 4.3.2.1). Catalysed by argininosuccinate lyase: ASL (138076125).
Step 5: L-Arginine <=> L-Ornithine + Urea. L-Arginine + H2O <=> L-Ornithine + Urea (R00551, EC 3.5.3.1). Catalysed by arginase: ARG2 (138069495), ARG1 (138089455).

Reaction sequence 38:
Step 1: IMP <=> Xanthosine 5'-phosphate. IMP + NAD+ + H2O <=> Xanthosine 5'-phosphate + NADH + H+ (R01130, EC 1.1.1.205). Catalysed by IMP dehydrogenase: IMPDH1 (138079832), IMPDH2 (138087887).
Step 2: Xanthosine 5'-phosphate <=> GMP. ATP + Xanthosine 5'-phosphate + Ammonia <=> AMP + Diphosphate + GMP (R01230, EC 6.3.5.2). Catalysed by GMP synthase (glutamine-hydrolysing): GMPS (138077840). Alternatively: ATP + Xanthosine 5'-phosphate + L-Glutamine + H2O <=> AMP + Diphosphate + GMP + L-Glutamate (R01231, EC 6.3.5.2). Catalysed by GMP synthase (glutamine-hydrolysing): GMPS.
Step 3: GMP <=> GDP. ATP + GMP <=> ADP + GDP (R00332, EC 2.7.4.8). Catalysed by guanylate kinase: GUK1 (138085156).
Step 4: GDP <=> GTP. ATP + GDP <=> ADP + GTP (R00330, EC 2.7.4.6). Catalysed by nucleoside-diphosphate kinase: NME4, NME3, NME1, 138083393, NME6, NME7; adenylate/nucleoside-diphosphate kinase: AK9.

Reaction sequence 39:
Step 1: UMP <=> UDP. ATP + UMP <=> ADP + UDP (R00158, EC 2.7.4.14). Catalysed by UMP-CMP kinase: CMPK1 (138073429).
Step 2: UDP <=> UTP. ATP + UDP <=> ADP + UTP (R00156, EC 2.7.4.6). Catalysed by nucleoside-diphosphate kinase: NME4, NME3, NME1, 138083393, NME6, NME7; adenylate/nucleoside-diphosphate kinase: AK9.
Step 3: UTP <=> CTP. ATP + UTP + Ammonia <=> ADP + Orthophosphate + CTP (R00571, EC 6.3.4.2). Catalysed by CTP synthase: CTPS2 (138070998), CTPS1 (138072774). Alternatively: ATP + UTP + L-Glutamine + H2O <=> ADP + Orthophosphate + CTP + L-Glutamate (R00573, EC 6.3.4.2). Catalysed by CTP synthase: CTPS2, CTPS1.
Step 4: CTP <=> CDP. ATP + CDP <=> ADP + CTP (R00570, EC 2.7.4.6). Catalysed by nucleoside-diphosphate kinase: NME4, NME3, NME1, 138083393, NME6, NME7; adenylate/nucleoside-diphosphate kinase: AK9.

Reaction sequence 40:
Step 1: Tetrahydrofolate <=> 5,10-Methylenetetrahydrofolate. 5,10-Methylenetetrahydrofolate + Glycine + H2O <=> Tetrahydrofolate + L-Serine (R00945, EC 2.1.2.1). Catalysed by glycine hydroxymethyltransferase: SHMT2 (138077727), SHMT1 (138082795).
Step 2: 5,10-Methylenetetrahydrofolate <=> 5,10-Methenyltetrahydrofolate. 5,10-Methylenetetrahydrofolate + NADP+ <=> 5,10-Methenyltetrahydrofolate + NADPH (R01220, EC 1.5.1.5). Catalysed by methylenetetrahydrofolate dehydrogenase (NADP+) / methenyltetrahydrofolate cyclohydrolase / formyltetrahydrofolate synthetase: MTHFD1 (138073668). Alternatively: 5,10-Methylenetetrahydrofolate + NAD+ <=> 5,10-Methenyltetrahydrofolate + NADH (R01218, EC 1.5.1.15). Catalysed by methylenetetrahydrofolate dehydrogenase(NAD+) / 5,10-methenyltetrahydrofolate cyclohydrolase: MTHFD2L (138082156), MTHFD2 (138082610).
Step 3: 5,10-Methenyltetrahydrofolate <=> 10-Formyltetrahydrofolate. 5,10-Methenyltetrahydrofolate + H2O <=> 10-Formyltetrahydrofolate + H+ (R01655, EC 3.5.4.9). Catalysed by methylenetetrahydrofolate dehydrogenase (NADP+) / methenyltetrahydrofolate cyclohydrolase / formyltetrahydrofolate synthetase: MTHFD1; methylenetetrahydrofolate dehydrogenase(NAD+) / 5,10-methenyltetrahydrofolate cyclohydrolase: MTHFD2L, MTHFD2.
Step 4: 10-Formyltetrahydrofolate <=> Tetrahydrofolate. Tetrahydrofolate + Formate + ATP <=> ADP + Orthophosphate + 10-Formyltetrahydrofolate (R00943, EC 6.3.4.3). Catalysed by methylenetetrahydrofolate dehydrogenase (NADP+) / methenyltetrahydrofolate cyclohydrolase / formyltetrahydrofolate synthetase: MTHFD1; monofunctional C1-tetrahydrofolate synthase, mitochondrial: MTHFD1L (138089764).

Reaction sequence 41:
Step 1: L-Tyrosine <=> 3,4-Dihydroxy-L-phenylalanine. L-Tyrosine + Oxygen <=> 3,4-Dihydroxy-L-phenylalanine + H2O (R00731, EC 1.14.18.1). Catalysed by tyrosinase: TYR (138084271). Alternatively: Tetrahydrobiopterin + L-Tyrosine + Oxygen <=> 3,4-Dihydroxy-L-phenylalanine + Dihydrobiopterin + H2O (R01815, EC 1.14.16.2). Catalysed by tyrosine 3-monooxygenase: TH (138084229).
Step 2: 3,4-Dihydroxy-L-phenylalanine <=> Dopamine. 3,4-Dihydroxy-L-phenylalanine <=> Dopamine + CO2 (R02080, EC 4.1.1.28). Catalysed by aromatic-L-amino-acid/L-tryptophan decarboxylase: DDC (138080479).
Step 3: Dopamine <=> L-Noradrenaline. Dopamine + 2 Ascorbate + Oxygen <=> L-Noradrenaline + 2 Monodehydroascorbate + H2O (R02535, EC 1.14.17.1). Catalysed by dopamine beta-monooxygenase: DBH (138084452).
Step 4: L-Noradrenaline <=> L-Adrenaline. S-Adenosyl-L-methionine + L-Noradrenaline <=> S-Adenosyl-L-homocysteine + L-Adrenaline (R02533, EC 2.1.1.28). Catalysed by phenylethanolamine N-methyltransferase: PNMT (138084809).

Reaction sequence 42:
Step 1: Pantothenate <=> D-4'-Phosphopantothenate. ATP + Pantothenate <=> ADP + D-4'-Phosphopantothenate (R03018, EC 2.7.1.33). Catalysed by type II pantothenate kinase: PANK1 (138070167), 138072346, PANK2 (138091124), PANK3 (138094530).
Step 2: D-4'-Phosphopantothenate <=> (R)-4'-Phosphopantothenoyl-L-cysteine. ATP + D-4'-Phosphopantothenate + L-Cysteine <=> AMP + Diphosphate + (R)-4'-Phosphopantothenoyl-L-cysteine (R04230, EC 6.3.2.51). Catalysed by phosphopantothenate---cysteine ligase (ATP): PPCS (138073354).
Step 3: (R)-4'-Phosphopantothenoyl-L-cysteine <=> Pantetheine 4'-phosphate. (R)-4'-Phosphopantothenoyl-L-cysteine <=> Pantetheine 4'-phosphate + CO2 (R03269, EC 4.1.1.36). Catalysed by phosphopantothenoylcysteine decarboxylase: PPCDC (138095311).
Step 4: Pantetheine 4'-phosphate <=> Dephospho-CoA. ATP + Pantetheine 4'-phosphate <=> Diphosphate + Dephospho-CoA (R03035, EC 2.7.7.3). Catalysed by phosphopantetheine adenylyltransferase / dephospho-CoA kinase: COASY (138083407).
Step 5: Dephospho-CoA <=> CoA. ATP + Dephospho-CoA <=> ADP + CoA (R00130, EC 2.7.1.24). Catalysed by phosphopantetheine adenylyltransferase / dephospho-CoA kinase: COASY.

Reaction sequence 43:
Step 1: Palmitoyl-CoA <=> 3-Dehydrosphinganine. Palmitoyl-CoA + L-Serine <=> 3-Dehydrosphinganine + CoA + CO2 (R01281, EC 2.3.1.50). Catalysed by serine palmitoyltransferase: SPTLC2 (138072650), SPTLC1 (138081037), SPTLC3 (138091734).
Step 2: 3-Dehydrosphinganine <=> Sphinganine. Sphinganine + NADP+ <=> 3-Dehydrosphinganine + NADPH + H+ (R02978, EC 1.1.1.102). Catalysed by 3-dehydrosphinganine reductase: KDSR (138097555).
Step 3: Sphinganine <=> Dihydroceramide. Acyl-CoA + Sphinganine <=> CoA + Dihydroceramide (R06517, EC 2.3.1.291, 2.3.1.297, 2.3.1.298, 2.3.1.299). Catalysed by sphingoid base N-stearoyltransferase: CERS1 (138085320); sphingoid base N-palmitoyltransferase: CERS6 (138075877), CERS5 (138078161); very-long-chain ceramide synthase: CERS2 (138074235), CERS4 (138086048); very-long-chain ceramide synthase / ultra-long-chain ceramide synthase: CERS3 (138095500).
Step 4: Dihydroceramide <=> N-Acylsphingosine. Dihydroceramide + 2 Ferrocytochrome b5 + Oxygen + 2 H+ <=> N-Acylsphingosine + 2 Ferricytochrome b5 + 2 H2O (R06519, EC 1.14.19.17). Catalysed by sphingolipid 4-desaturase/C4-monooxygenase: DEGS1 (138090559), DEGS2 (138095494).
Step 5: N-Acylsphingosine <=> Sphingosine. N-Acylsphingosine + H2O <=> Fatty acid + Sphingosine (R01494, EC 3.5.1.23). Catalysed by alkaline ceramidase: ACER2 (138080669), ACER1 (138086191); acid ceramidase: ASAH1 (138077938); neutral ceramidase: ASAH2 (138070518).

Reaction sequence 44:
Step 1: (Glc)3 (GlcNAc)2 (Man)9 (Asn)1 <=> (Glc)2 (GlcNAc)2 (Man)9 (Asn)1. H2O + G00009 <=> beta-D-Glucose + G00171 (R05979, EC 3.2.1.106). Catalysed by mannosyl-oligosaccharide glucosidase: MOGS (138077912).
Step 2: (Glc)2 (GlcNAc)2 (Man)9 (Asn)1 <=> (Glc)1 (GlcNAc)2 (Man)9 (Asn)1. H2O + G00171 <=> D-Glucose + G00010 (R05980, EC 3.2.1.207). Catalysed by mannosyl-oligosaccharide alpha-1,3-glucosidase: GANAB (138084028).
Step 3: (Glc)1 (GlcNAc)2 (Man)9 (Asn)1 <=> (GlcNAc)2 (Man)9 (Asn)1. H2O + G00010 <=> D-Glucose + G00011 (R05981, EC 3.2.1.207). Catalysed by mannosyl-oligosaccharide alpha-1,3-glucosidase: GANAB.
Step 4: (GlcNAc)2 (Man)9 (Asn)1 <=> (GlcNAc)2 (Man)8 (Asn)1. H2O + G00011 <=> D-Mannose + G10694 (R06722, EC 3.2.1.209). Catalysed by endoplasmic reticulum Man9GlcNAc2 1,2-alpha-mannosidase: MAN1B1 (138073650), 138092316.
Step 5: (GlcNAc)2 (Man)8 (Asn)1 <=> (GlcNAc)2 (Man)5 (Asn)1. G10694 + 3 H2O <=> G00012 + 3 D-Mannose (R12479, EC 3.2.1.113). Catalysed by mannosyl-oligosaccharide alpha-1,2-mannosidase: MAN1A2 (138073373), MAN1C1 (138075500), MAN1A1 (138089504).

Reaction sequence 45 (genes listed for only part of it):
Step 1: Keratan sulfate <=> (Gal)2 (GlcNAc)2 (S)3. Reaction R07805. No gene is listed for this step.
Step 2: (Gal)2 (GlcNAc)2 (S)3 <=> (Gal)2 (GlcNAc)2 (S)2. G01945 + H2O <=> G01977 + Sulfate (R07806, EC 3.1.6.4). Catalysed by N-acetylgalactosamine-6-sulfatase: GALNS (138095774).
Step 3: (Gal)2 (GlcNAc)2 (S)2 <=> (Gal)1 (GlcNAc)2 (S)2. G01977 + H2O <=> G13073 + D-Galactose (R07807, EC 3.2.1.23). Catalysed by beta-galactosidase: GLB1 (138087040).
Step 4: (Gal)1 (GlcNAc)2 (S)2 <=> (Gal)1 (GlcNAc)2 (S)1. G13073 + H2O <=> G13074 + Sulfate (R07808, EC 3.1.6.14). Catalysed by N-acetylglucosamine-6-sulfatase: GNS.
Step 5: (Gal)1 (GlcNAc)2 (S)1 <=> (Gal)1 (GlcNAc)1 (S)1. G13074 + H2O <=> G01391 + N-Acetyl-D-glucosamine (R07809, EC 3.2.1.52). Catalysed by hexosaminidase: HEXA (138072688), HEXB (138094349), 138094387.
  Alternative to steps 4-5: (Gal)1 (GlcNAc)2 (S)2 <=> (Gal)1 (GlcNAc)1 (S)1. G13073 + H2O <=> G01391 + N-Acetyl-D-glucosamine 6-sulfate (R07810, EC 3.2.1.52). Catalysed by hexosaminidase: HEXA, HEXB, 138094387.

Reaction sequence 46:
Step 1: GTP <=> (8S)-3',8-Cyclo-7,8-dihydroguanosine 5'-triphosphate. GTP + S-Adenosyl-L-methionine + Reduced acceptor <=> (8S)-3',8-Cyclo-7,8-dihydroguanosine 5'-triphosphate + 5'-Deoxyadenosine + L-Methionine + Acceptor (R09394, EC 4.1.99.22). Catalysed by GTP 3',8-cyclase / cyclic pyranopterin monophosphate synthase: MOCS1 (138069371).
Step 2: (8S)-3',8-Cyclo-7,8-dihydroguanosine 5'-triphosphate <=> Precursor Z. (8S)-3',8-Cyclo-7,8-dihydroguanosine 5'-triphosphate + H2O <=> Precursor Z + Diphosphate (R11372, EC 4.6.1.17). Catalysed by GTP 3',8-cyclase / cyclic pyranopterin monophosphate synthase: MOCS1.
Step 3: Precursor Z <=> Molybdopterin. Precursor Z + 2 Thiocarboxy-[sulfur-carrier protein] <=> Molybdopterin + 2 Sulfur-carrier protein (R09395, EC 2.8.1.12). Catalysed by molybdopterin synthase catalytic subunit: 138089347, MOCS2 (138094424).
Step 4: Molybdopterin <=> Adenylated molybdopterin. ATP + Molybdopterin <=> Diphosphate + Adenylated molybdopterin (R09726, EC 2.7.7.75). Catalysed by gephyrin: GPHN (138073874).
Step 5: Adenylated molybdopterin <=> Molybdoenzyme molybdenum cofactor. Adenylated molybdopterin + Molybdate <=> Molybdoenzyme molybdenum cofactor + AMP + H2O (R09735, EC 2.10.1.1). Catalysed by gephyrin: GPHN.

Reaction sequence 47:
Step 1: GMP <=> Guanosine. GMP + H2O <=> Guanosine + Orthophosphate (R01227, EC 3.1.3.5). Catalysed by 5'-nucleotidase: NT5C2, NT5C1A, NT5DC4, NT5C1B, NT5M, NT5C; 5'-nucleotidase: NT5E.
Step 2: Guanosine <=> Guanine. Guanosine + Orthophosphate <=> Guanine + alpha-D-Ribose 1-phosphate (R02147, EC 2.4.2.1). Catalysed by purine-nucleoside phosphorylase: 138073128, PNP; purine-nucleoside/S-methyl-5'-thioadenosine phosphorylase / adenosine deaminase: LACC1.
Step 3: Guanine <=> Xanthine. Guanine + H2O <=> Xanthine + Ammonia (R01676, EC 3.5.4.3). Catalysed by guanine deaminase: GDA (138081297).
Step 4: Xanthine <=> Urate. Reaction R02103 (XDH), as in step 7 of reaction sequence 16. Alternatively: Reaction R02107 (XDH), as in step 7 of reaction sequence 16.

Reaction sequence 48 (genes listed for only part of it):
Step 1: Progesterone <=> 17alpha-Hydroxyprogesterone. Progesterone + [Reduced NADPH---hemoprotein reductase] + Oxygen <=> 17alpha-Hydroxyprogesterone + [Oxidized NADPH---hemoprotein reductase] + H2O (R02211, EC 1.14.14.19). Catalysed by steroid 17alpha-monooxygenase / 17alpha-hydroxyprogesterone deacetylase: 138070286, CYP17A1.
Step 2: 17alpha-Hydroxyprogesterone <=> 11-Deoxycortisol. 17alpha-Hydroxyprogesterone + [Reduced NADPH---hemoprotein reductase] + Oxygen <=> 11-Deoxycortisol + [Oxidized NADPH---hemoprotein reductase] + H2O (R03326, EC 1.14.14.16). Catalysed by steroid 21-monooxygenase: CYP21A2 (138098097).
Step 3: 11-Deoxycortisol <=> Cortisol. Reaction R02843. No gene is listed for this step.
Step 4: Cortisol <=> Cortisone. Cortisol + NAD+ <=> Cortisone + NADH + H+ (R02834, EC 1.1.1.-). Catalysed by corticosteroid 11-beta-dehydrogenase isozyme 2: HSD11B2 (138097082). Alternatively: Cortisol + NADP+ <=> Cortisone + NADPH + H+ (R02836, EC 1.1.1.146). Catalysed by corticosteroid 11-beta-dehydrogenase isozyme 1: HSD11B1L (138085594), HSD11B1 (138090621).

Reaction sequence 49:
Step 1: L-Tyrosine <=> 3-Iodo-L-tyrosine. Hydroiodic acid + 3-Iodo-L-tyrosine <=> Iodine + L-Tyrosine (R03539, EC 1.11.1.8). Catalysed by thyroid peroxidase: TPO (138080824).
Step 2: 3-Iodo-L-tyrosine <=> 3,5-Diiodo-L-tyrosine. Hydroiodic acid + 3,5-Diiodo-L-tyrosine <=> 3-Iodo-L-tyrosine + Iodine (R03973, EC 1.11.1.8). Catalysed by thyroid peroxidase: TPO.
Step 3: 3,5-Diiodo-L-tyrosine <=> Triiodothyronine. 3-Iodo-L-tyrosine + 3,5-Diiodo-L-tyrosine + Hydrogen peroxide <=> Triiodothyronine + Dehydroalanine + 2 H2O (R03953, EC 1.11.1.8). Catalysed by thyroid peroxidase: TPO.
Step 4: From the product of step 2: 3,5-Diiodo-L-tyrosine <=> Thyroxine. 2 3,5-Diiodo-L-tyrosine + Hydrogen peroxide <=> Thyroxine + Dehydroalanine + 2 H2O (R03208, EC 1.11.1.8). Catalysed by thyroid peroxidase: TPO.

Reaction sequence 50:
Step 1: L-Methionine <=> S-Adenosyl-L-methionine. Reaction R00177 (MAT2A, MAT2B, MAT1A), as in step 1 of reaction sequence 12.
Step 2: S-Adenosyl-L-methionine <=> S-Adenosyl-L-homocysteine. S-Adenosyl-L-methionine + DNA cytosine <=> S-Adenosyl-L-homocysteine + 5-Methylcytosine in DNA (R04858, EC 2.1.1.37). Catalysed by DNA (cytosine-5)-methyltransferase 1: DNMT1 (138086033); DNA (cytosine-5)-methyltransferase 3: DNMT3A (138078771).
Step 3: S-Adenosyl-L-homocysteine <=> L-Homocysteine. S-Adenosyl-L-homocysteine + H2O <=> Adenosine + L-Homocysteine (R00192, EC 3.13.2.1). Catalysed by adenosylhomocysteinase: AHCYL1 (138074517), AHCYL2 (138080462), AHCY (138091297).
Step 4: L-Serine + L-Homocysteine <=> L-Cystathionine. L-Serine + L-Homocysteine <=> L-Cystathionine + H2O (R01290, EC 4.2.1.22). Catalysed by cystathionine beta-synthase: CBS (138097848).

Reaction sequence 51:
Step 1: IMP <=> N6-(1,2-Dicarboxyethyl)-AMP. GTP + IMP + L-Aspartate <=> GDP + Orthophosphate + N6-(1,2-Dicarboxyethyl)-AMP (R01135, EC 6.3.4.4). Catalysed by adenylosuccinate synthase: ADSS2 (138090372), ADSS1 (138095096).
Step 2: N6-(1,2-Dicarboxyethyl)-AMP <=> AMP. N6-(1,2-Dicarboxyethyl)-AMP <=> Fumarate + AMP (R01083, EC 4.3.2.2). Catalysed by adenylosuccinate lyase: ADSL.
Step 3: AMP => ADP. ATP + AMP <=> 2 ADP (R00127, EC 2.7.4.3). Catalysed by adenylate kinase: AK4 (138072938), AK5 (138073915), AK2 (138075494), AK1 (138085313), AK8 (138085354), AK7 (138095202); adenylate kinase: AK6 (138094395); adenylate/nucleoside-diphosphate kinase: AK9. Alternatively: Nucleoside triphosphate + AMP <=> NDP + ADP (R00333, EC 2.7.4.10). Catalysed by nucleoside-triphosphate--adenylate kinase: AK3 (138080660).
Step 4: ADP <=> ATP. ATP + NDP <=> ADP + Nucleoside triphosphate (R00331, EC 2.7.4.6). Catalysed by nucleoside-diphosphate kinase: NME4, NME3, NME1, 138083393, NME6, NME7; adenylate/nucleoside-diphosphate kinase: AK9.

Reaction sequence 52:
Step 1: 1-Phosphatidyl-D-myo-inositol <=> 1-Phosphatidyl-1D-myo-inositol 4-phosphate. ATP + 1-Phosphatidyl-D-myo-inositol <=> ADP + 1-Phosphatidyl-1D-myo-inositol 4-phosphate (R03361, EC 2.7.1.67). Catalysed by phosphatidylinositol 4-kinase A: PI4KA (138093929); phosphatidylinositol 4-kinase type 2: PI4K2A (138070298), PI4K2B (138081974); phosphatidylinositol 4-kinase B: PI4KB (138095546).
Step 2: 1-Phosphatidyl-1D-myo-inositol 4-phosphate <=> 1-Phosphatidyl-D-myo-inositol 4,5-bisphosphate. ATP + 1-Phosphatidyl-1D-myo-inositol 4-phosphate <=> ADP + 1-Phosphatidyl-D-myo-inositol 4,5-bisphosphate (R03469, EC 2.7.1.68). Catalysed by 1-phosphatidylinositol-4-phosphate 5-kinase: PIP5K1A (138073601), PIP5K1B (138081131), PIP5K1C (138085188); phosphatidylinositol-4-phosphate 5-kinase-like protein 1: PIP5KL1 (138091355).
Step 3: 1-Phosphatidyl-D-myo-inositol 4,5-bisphosphate <=> D-myo-Inositol 1,4,5-trisphosphate. 1-Phosphatidyl-D-myo-inositol 4,5-bisphosphate + H2O <=> D-myo-Inositol 1,4,5-trisphosphate + 1,2-Diacyl-sn-glycerol (R03435, EC 3.1.4.11). Catalysed by phosphatidylinositol phospholipase C, gamma-1: PLCG1 (138091662); phosphatidylinositol phospholipase C, delta: PLCD4 (138076431), PLCD3 (138083830), PLCD1 (138087114); phosphatidylinositol phospholipase C, beta: PLCB2 (138074402), PLCB3 (138082666), PLCB1 (138091567), PLCB4 (138091774); phosphatidylinositol phospholipase C, gamma-2: PLCG2 (138096157); phosphatidylinositol phospholipase C, epsilon: PLCE1 (138070343); phosphatidylinositol phospholipase C, zeta: PLCZ1 (138078965); phosphatidylinositol phospholipase C, eta: PLCH1 (138082849), PLCH2 (138090247).
Step 4: D-myo-Inositol 1,4,5-trisphosphate <=> 1D-myo-Inositol 1,3,4,5-tetrakisphosphate. ATP + D-myo-Inositol 1,4,5-trisphosphate <=> ADP + 1D-myo-Inositol 1,3,4,5-tetrakisphosphate (R03433, EC 2.7.1.127). Catalysed by 1D-myo-inositol-triphosphate 3-kinase: ITPKA (138073523), ITPKB (138090193), ITPKC (138096281).

Reaction sequence 53:
Step 1: 1D-myo-Inositol 1,3,4,5-tetrakisphosphate <=> 1D-myo-Inositol 1,3,4-trisphosphate. 1D-myo-Inositol 1,3,4,5-tetrakisphosphate + H2O <=> 1D-myo-Inositol 1,3,4-trisphosphate + Orthophosphate (R03430, EC 3.1.3.56). Catalysed by inositol polyphosphate 5-phosphatase INPP5A: INPP5A (138070202); inositol polyphosphate 5-phosphatase INPP5J/K: INPP5K (138083306), INPP5J (138093715).
Step 2: 1D-myo-Inositol 1,3,4-trisphosphate <=> D-myo-Inositol 3,4-bisphosphate. 1D-myo-Inositol 1,3,4-trisphosphate + H2O <=> D-myo-Inositol 3,4-bisphosphate + Orthophosphate (R03427, EC 3.1.3.57). Catalysed by inositol polyphosphate 1-phosphatase: INPP1 (138076643).
Step 3: D-myo-Inositol 3,4-bisphosphate <=> 1D-myo-Inositol 3-phosphate. D-myo-Inositol 3,4-bisphosphate + H2O <=> 1D-myo-Inositol 3-phosphate + Orthophosphate (R04372, EC 3.1.3.66). Catalysed by inositol polyphosphate-4-phosphatase: INPP4A (138089139), INPP4B (138093903).
Step 4: 1D-myo-Inositol 3-phosphate <=> myo-Inositol. 1D-myo-Inositol 3-phosphate + H2O <=> myo-Inositol + Orthophosphate (R01187, EC 3.1.3.25). Catalysed by myo-inositol-1(or 4)-monophosphatase: IMPA1 (138088271), IMPA2 (138097632).

Reaction sequence 54:
Step 1: [Protein]-L-serine <=> (Xyl)1 (Ser)1. UDP-D-xylose + [Protein]-L-serine <=> UDP + G00154 (R05925, EC 2.4.2.26). Catalysed by protein xylosyltransferase: XYLT1 (138076576), XYLT2 (138083156).
Step 2: (Xyl)1 (Ser)1 <=> (Gal)1 (Xyl)1 (Ser)1. UDP-D-galactose + G00154 <=> UDP + G00155 (R05926, EC 2.4.1.133). Catalysed by xylosylprotein 4-beta-galactosyltransferase: B4GALT7 (138086018).
Step 3: (Gal)1 (Xyl)1 (Ser)1 <=> (Gal)2 (Xyl)1 (Ser)1. UDP-D-galactose + G00155 <=> UDP + G00156 (R05927, EC 2.4.1.134). Catalysed by galactosylxylosylprotein 3-beta-galactosyltransferase: B3GALT6 (138090776).
Step 4: (Gal)2 (Xyl)1 (Ser)1 <=> (Gal)2 (GlcA)1 (Xyl)1 (Ser)1. UDP-D-glucuronate + G00156 <=> UDP + G00157 (R05928, EC 2.4.1.135). Catalysed by galactosylgalactosylxylosylprotein 3-beta-glucuronosyltransferase 3: B3GAT3 (138083180).

Reaction sequence 55:
Step 1: L-Tryptophan <=> 5-Hydroxy-L-tryptophan. Tetrahydrobiopterin + L-Tryptophan + Oxygen <=> 5-Hydroxy-L-tryptophan + Dihydrobiopterin + H2O (R01814, EC 1.14.16.4). Catalysed by tryptophan 5-monooxygenase: TPH2 (138078314), TPH1 (138092467).
Step 2: 5-Hydroxy-L-tryptophan <=> Serotonin. 5-Hydroxy-L-tryptophan <=> Serotonin + CO2 (R02701, EC 4.1.1.28). Catalysed by aromatic-L-amino-acid/L-tryptophan decarboxylase: DDC.
Step 3: Serotonin <=> N-Acetylserotonin. Acetyl-CoA + Serotonin <=> CoA + N-Acetylserotonin (R02911, EC 2.3.1.87). Catalysed by arylalkylamine N-acetyltransferase: 138083693.
Step 4: N-Acetylserotonin <=> Melatonin. S-Adenosyl-L-methionine + N-Acetylserotonin <=> S-Adenosyl-L-homocysteine + Melatonin (R03130, EC 2.1.1.4). Catalysed by acetylserotonin O-methyltransferase: ASMT (138071282).

Reaction sequence 56 (genes listed for only part of it):
Step 1: L-Histidine <=> Urocanate. L-Histidine <=> Urocanate + Ammonia (R01168, EC 4.3.1.3). Catalysed by histidine ammonia-lyase: HAL (138078502).
Step 2: Urocanate <=> 4-Imidazolone-5-propanoate. 4-Imidazolone-5-propanoate <=> Urocanate + H2O (R02914, EC 4.2.1.49). Catalysed by urocanate hydratase: UROC1 (138087695).
Step 3: 4-Imidazolone-5-propanoate <=> N-Formimino-L-glutamate. 4-Imidazolone-5-propanoate + H2O <=> N-Formimino-L-glutamate (R02288, EC 3.5.2.7). Catalysed by imidazolonepropionase: AMDHD1 (138077774).
Step 4: N-Formimino-L-glutamate <=> N-Formyl-L-glutamate. Reaction R02286. No gene is listed for this step.
Step 5: N-Formyl-L-glutamate <=> L-Glutamate. Reaction R00525. No gene is listed for this step.
  Alternative to steps 4-5: N-Formimino-L-glutamate <=> L-Glutamate. 5-Formiminotetrahydrofolate + L-Glutamate <=> Tetrahydrofolate + N-Formimino-L-glutamate (R02287, EC 2.1.2.5). Catalysed by glutamate formiminotransferase / formiminotetrahydrofolate cyclodeaminase: FTCD (138087310).

Reaction sequence 57:
Step 1: Glycine + Lipoylprotein <=> [Protein]-S8-aminomethyldihydrolipoyllysine + CO2 (R03425, EC 1.4.4.2). Catalysed by glycine cleavage system P protein (glycine dehydrogenase): GLDC (138080961).
Step 2: [Protein]-S8-aminomethyldihydrolipoyllysine + Tetrahydrofolate <=> Dihydrolipoylprotein + 5,10-Methylenetetrahydrofolate + Ammonia (R04125, EC 2.1.2.10). Catalysed by glycine cleavage system T protein (aminomethyltransferase): AMT (138086956).
Step 3: Dihydrolipoylprotein <=> Lipoylprotein. Dihydrolipoylprotein + NAD+ <=> Lipoylprotein + NADH + H+ (R03815, EC 1.8.1.4). Catalysed by dihydrolipoyl dehydrogenase: DLD.
Step 4: From the substrate of step 2: Glycine + Tetrahydrofolate <=> Ammonia + 5,10-Methylenetetrahydrofolate. Glycine + Tetrahydrofolate + NAD+ <=> 5,10-Methylenetetrahydrofolate + Ammonia + CO2 + NADH + H+ (R01221, EC 1.4.1.27). Catalysed by glycine cleavage system P protein (glycine dehydrogenase): GLDC; dihydrolipoyl dehydrogenase: DLD; glycine cleavage system T protein (aminomethyltransferase): AMT.

Reaction sequence 58:
Step 1: D-Galactose <=> alpha-D-Galactose (R10619, EC 5.1.3.3). Catalysed by aldose 1-epimerase: GALM (138082052).
Step 2: alpha-D-Galactose <=> alpha-D-Galactose 1-phosphate. ATP + alpha-D-Galactose <=> ADP + alpha-D-Galactose 1-phosphate (R01092, EC 2.7.1.6). Catalysed by galactokinase: GALK1 (138083867).

Name of this pathway: Metabolic pathways - Capricornis sumatraensis (Sumatran serow)
KEGG pathway csum01100
